Path2Models BMID000000142226: D-Alanine metabolism
Organism: Azoarcus sp. KH32C
3 reactions and 4 genes.
The model assigns no subsystems; reactions are grouped by the KEGG pathway of their KEGG reaction, so a group may be only a fragment of its pathway. Arrows are two-way because the pipeline did not curate directions.

1. D-alanine:D-alanine ligase (ADP-forming), EC 6.3.2.4
   H(+) + D-alanyl-D-alanine + ADP + phosphate <-> 2 D-alanine zwitterion + ATP  (intracellular)
   Genes: AZKH_3724
   KEGG R01150

2. D-Alanine:2-oxoglutarate aminotransferase, EC 2.6.1.21
   pyruvate + D-glutamate <-> D-alanine zwitterion + 2-oxoglutarate  (intracellular)
   Genes: AZKH_0139
   KEGG R01148

3. alanine racemase, EC 5.1.1.1
   D-alanine zwitterion <-> L-alanine zwitterion  (intracellular)
   Genes: AZKH_0392 or AZKH_p0003
   KEGG R00401

Genes: AZKH_3724, AZKH_0139, AZKH_0392, AZKH_p0003